Monoterpenoid biosynthesis in Wolinella succinogenes DSM 1740
Subsystem of 273121.8 (emmamglass/PATHGENN), a genome-scale metabolic model of Wolinella succinogenes DSM 1740. It holds 3 reactions and 1 gene.
The model file names no subsystems; reactions are grouped by the subsystem or pathway that their identifiers have in BiGG, VMH, KEGG or MetaCyc, so a group may be only a fragment of its pathway.

- NADPH + O2 + H+ + Limonene => (-)-trans-Carveol + H2O + NADP in the cytosol. (-)-Limonene,NADPH:oxygen oxidoreductase (6-hydroxylating) (EC 1.14.13.48), encoded by ag:AAC25032.
- NADP + (-)-trans-Carveol <=> Carvol + NADPH + H+ in the cytosol. Carveol Dehydrogenase (EC 1.1.1.243), encoded by ag:AAC25032.
- NADPH + O2 + H+ + Limonene => Perillyl alcohol + H2O + NADP in the cytosol. (-)-Limonene,NADPH:oxygen oxidoreductase (7-hydroxylating) (EC 1.14.13.49), encoded by ag:AAC25032.